Serine in Mus musculus
Subsystem of RAW264_7_without metabolites (mabouelkheirdepauw/modelwithoutmetabolites), a genome-scale metabolic model of Mus musculus. It holds 21 reactions and 20 genes.

1. Aldose reductase, EC 1.2.1.19, 1.2.1.23, 1.2.1.49
   H2O + Methylglyoxal + NADP+ => 2 H+ + NADPH + Pyruvate  (cytoplasm)
   Genes: Akr1b1

2. Betaine-homocysteine S-methyltransferase, EC 2.1.1.5
   Glycine betaine + L-Homocysteine => N;N-Dimethylglycine + L-Methionine  (cytoplasm)
   Genes: (Bhmt2) or (Bhmt)

3. Choline dehydrogenase (FAD acceptor), mitochondrial, EC 1.1.99.1
   Choline + FAD => Betaine aldehyde + FADH2  (mitochondrion)
   Genes: Chdh

4. Betaine-aldehyde dehydrogenase, mitochondrial, EC 1.2.1.8
   Betaine aldehyde + H2O + NAD+ => Glycine betaine + 2 H+ + NADH  (mitochondrion)

5. Dimethylglycine dehydrogenase, mitochondrial
   N;N-Dimethylglycine + FAD + H2O => FADH2 + Formaldehyde + Sarcosine  (mitochondrion)
   Genes: Dmgdh

6. Glycine hydroxymethyltransferase  reversible  mitochondrial, EC 2.1.2.1
   L-Serine + 5;6;7;8-Tetrahydrofolate <=> Glycine + H2O + 5;10-Methylenetetrahydrofolate  (mitochondrion)
   Genes: Shmt2

7. 5 aminolevulinate synthase, EC 2.3.1.37
   Glycine + H+ + Succinyl-CoA => 5-Amino-4-oxopentanoate + CO2 + CoA  (mitochondrion)
   Genes: (Alas2) or (Gcat) or (Alas1) or (Alas1)

8. Glycine cleavage complex  lipoamide   mitochondrial, EC 1.4.4.2
   Glycine + H+ + Lipoamide <=> S-aminomethyldihydrolipoamide + CO2  (mitochondrion)
   Genes: (Amt) and (Dld) and (Gldc) and (Gcsh)

9. Glycine cleavage system  lipoamide  irreversible  mitochondrial, EC 2.1.2.10
   S-aminomethyldihydrolipoamide + 5;6;7;8-Tetrahydrofolate => Dihydrolipoamide + 5;10-Methylenetetrahydrofolate + Ammonium  (mitochondrion)
   Genes: (Amt) and (Dld) and (Gldc) and (Gcsh)

10. Glycine cleavage complex  lipoamide   mitochondrial, EC 1.8.1, 1.8.1.4
   Dihydrolipoamide + NAD+ <=> H+ + Lipoamide + NADH  (mitochondrion)
   Genes: (Amt) and (Dld) and (Gldc) and (Gcsh)

11. Glycine cleavage complex  lipoylprotein   mitochondrial, EC 1.4.4.2
   Glycine + H+ + Lipoylprotein <=> S-Aminomethyldihydrolipoylprotein + CO2  (mitochondrion)
   Genes: (Amt) and (Dld) and (Gldc) and (Gcsh)

12. Glycine cleavage complex  lipoylprotein  irreversible  mitochondrial, EC 2.1.2.10
   S-Aminomethyldihydrolipoylprotein + 5;6;7;8-Tetrahydrofolate => Dihydrolipolprotein + 5;10-Methylenetetrahydrofolate + Ammonium  (mitochondrion)
   Genes: (Amt) and (Dld) and (Gldc) and (Gcsh)

13. Glycine cleavage complex  lipoylprotein   mitochondrial, EC 1.8.1.4
   Dihydrolipolprotein + NAD+ <=> H+ + Lipoylprotein + NADH  (mitochondrion)
   Genes: (Amt) and (Dld) and (Gldc) and (Gcsh)

14. Glycine C-acetyltransferase, EC 2.3.1.29, 2.3.1.37
   Acetyl-CoA + Glycine <=> L-2-Amino-3-oxobutanoate + CoA  (mitochondrion)
   Genes: Gcat

15. Glycine oxidase, perixosomal, EC 1.4.3.19, 1.4.3.3
   Glycine + H2O + O2 => Glyoxylate + Hydrogen peroxide + Ammonium  (peroxisome)

16. Phosphoglycerate dehydrogenase, EC 1.1.1.95
   3-Phospho-D-glycerate + NAD+ => 3-Phosphohydroxypyruvate + H+ + NADH  (cytoplasm)
   Genes: Phgdh

17. Phosphoserine transaminase, EC 2.6.1.52
   3-Phosphohydroxypyruvate + L-Glutamate => 2-Oxoglutarate + O-Phospho-L-serine  (cytoplasm)
   Genes: (Psat1) or (Psat1)

18. Phosphoserine phosphatase (L-serine), EC 3.1.3.3
   H2O + O-Phospho-L-serine => Phosphate + L-Serine  (cytoplasm)
   Genes: (S0001) or (Psph)

19. Glycine hydroxymethyltransferase, reversible, EC 2.1.2.1
   L-Serine + 5;6;7;8-Tetrahydrofolate <=> Glycine + H2O + 5;10-Methylenetetrahydrofolate  (cytoplasm)
   Genes: (Shmt1) or (Shmt1)

20. Glycine N-methyltransferase, EC 2.1.1.156, 2.1.1.162, 2.1.1.20
   S-Adenosyl-L-methionine + Glycine => S-Adenosyl-L-homocysteine + H+ + Sarcosine  (cytoplasm)
   Genes: Gnmt

21. Serine-pyruvate aminotransferase (irreversible), peroxisomal, EC 2.6.1.51
   Pyruvate + L-Serine => L-Alanine + Hydroxypyruvate  (peroxisome)
   Genes: Agxt

Genes: Alas2, Gcat, Alas1, Akr1b1, Bhmt2, Bhmt, Chdh, Dmgdh, Amt, Dld, Gldc, Gcsh, Shmt1, Shmt2, Gnmt, Phgdh, Psat1, S0001, Psph, Agxt